GFM_MEintmetabat1091_SEED_model (celawson87/reverseEcology): Histidine metabolism
Organism: an organism or community that the file does not name
11 reactions and 13 genes.
The model file names no subsystems; reactions are grouped by the subsystem or pathway that their identifiers have in BiGG, VMH, KEGG or MetaCyc, so a group may be only a fragment of its pathway.

1. Imidazole acetaldehyde:NAD+ oxidoreductase (rxn02853_c0), EC 1.2.1.3
   Imidazole acetaldehyde + H2O + NAD → 2 H+ + NADH + 4-Imidazoleacetate  (cytosol_0)
   Genes: kb|g.236095.CDS.1693 or kb|g.236095.CDS.642 or kb|g.236095.CDS.1538

2. 5-Amino-2-oxopentanoate:2-oxoglutarate aminotransferase (rxn02320_c0), EC 2.6.1.9
   L-histidinol-phosphate + 2-Oxoglutarate ⇌ imidazole acetol-phosphate + L-Glutamate  (cytosol_0)
   Genes: kb|g.236095.CDS.959 and unknown gene

3. 5-Formiminotetrahydrofolate:L-glutamate N-formiminotransferase (rxn01641_c0), EC 2.1.2.5
   5-Formiminotetrahydrofolate + L-Glutamate ⇌ N-Formimino-L-glutamate + Tetrahydrofolate  (cytosol_0)
   Genes: kb|g.236095.CDS.1632

4. L-Histidinol:NAD+ oxidoreductase (rxn02159_c0), EC 1.1.1.23
   L-Histidinol + NAD ⇌ L-Histidinal + H+ + NADH  (cytosol_0)
   Genes: kb|g.236095.CDS.1743 or kb|g.236095.CDS.1382

5. L-Histidinal:NAD+ oxidoreductase (rxn00863_c0), EC 1.1.1.23
   L-Histidinal + H2O + NAD → 2 H+ + L-Histidine + NADH  (cytosol_0)
   Genes: kb|g.236095.CDS.1743 or kb|g.236095.CDS.1382

6. 1-(5-Phospho-D-ribosyl)-ATP:pyrophosphate phosphoribosyl-transferase (rxn00789_c0), EC 2.4.2.17
   ATP + PRPP → PPi + Phosphoribosyl-ATP  (cytosol_0)
   Genes: kb|g.236095.CDS.1449

7. Phosphoribosyl-ATP pyrophosphohydrolase (rxn02834_c0), EC 3.6.1.31
   H2O + Phosphoribosyl-ATP → Phosphoribosyl-AMP + PPi  (cytosol_0)
   Genes: unknown gene and kb|g.236095.CDS.952

8. 1-(5-phospho-D-ribosyl)-AMP 1,6-hydrolase (rxn02835_c0), EC 3.5.4.19
   H2O + Phosphoribosyl-AMP ⇌ phosphoribosylformiminoaicar-phosphate  (cytosol_0)
   Genes: unknown gene and kb|g.236095.CDS.952

9. N-(5'-Phospho-D-ribosylformimino)-5-amino-1- (rxn03175_c0), EC 5.3.1.16
   phosphoribosylformiminoaicar-phosphate ⇌ phosphoribulosylformimino-AICAR-phosphate  (cytosol_0)
   Genes: kb|g.236095.CDS.956

10. Imidazole-glycerol-3-phosphate synthase (rxn03135_c0), EC 2.4.2.-, 4.1.3.-, 4.3.2.10
   phosphoribulosylformimino-AICAR-phosphate + L-Glutamine → H+ + AICAR + L-Glutamate + D-erythro-imidazol-glycerol-phosphate  (cytosol_0)
   Genes: kb|g.236095.CDS.955 and kb|g.236095.CDS.957

11. D-erythro-1-(Imidazol-4-yl)glycerol 3-phosphate hydro-lyase (rxn02473_c0), EC 4.2.1.19
   D-erythro-imidazol-glycerol-phosphate → imidazole acetol-phosphate + H2O  (cytosol_0)
   Genes: kb|g.236095.CDS.958

Genes: kb|g.236095.CDS.1693, kb|g.236095.CDS.642, kb|g.236095.CDS.1538, kb|g.236095.CDS.952, kb|g.236095.CDS.956, kb|g.236095.CDS.959, kb|g.236095.CDS.1632, kb|g.236095.CDS.1743, kb|g.236095.CDS.1382, kb|g.236095.CDS.958, kb|g.236095.CDS.1449, kb|g.236095.CDS.955, kb|g.236095.CDS.957